BIFIDOSHUNT2 in an organism or community that the file does not name
Subsystem of Clostridium_sp_M62 (aitorres2/Analysis-of-Metabolic-Interactions-in-a-Synthetic-Consortium-Including-Butyrogenic-Gut-Microbes), a genome-scale metabolic model of an organism or community that the file does not name. It holds 38 reactions and 12 genes.

1. ATP:D-glucose 6-phosphotransferase, EC 2.7.1.1, 2.7.1.2
   D-Glucose + ATP -> H+ + ADP + D-glucose-6-phosphate  (cytosol)
   Genes: contig_16_198490_197558
   KEGG R00299; MetaNetX MNXR100612

2. D-glucose-6-phosphate aldose-ketose-isomerase, EC 5.3.1.9
   D-glucose-6-phosphate <-> D-fructose-6-phosphate  (cytosol)
   Genes: contig_16_209259_207955
   KEGG R00771; MetaNetX MNXR106678

3. D-Fructose 6-phosphate:D-glyceraldehyde-3-phosphate glycolaldehyde transferase, EC 2.2.1.1
   D-fructose-6-phosphate + Glyceraldehyde3-phosphate <-> D-Xylulose5-phosphate + D-Erythrose4-phosphate  (cytosol)
   Genes: contig_16_200785_198806
   KEGG R01067; MetaNetX MNXR106812

4. D-Ribulose-5-phosphate 3-epimerase, EC 5.1.3.1
   D-Ribulose5-phosphate <-> D-Xylulose5-phosphate  (cytosol)
   Genes: contig_4_102684_102082
   KEGG R01529; MetaNetX MNXR104083

5. Sedoheptulose-7-phosphate:D-glyceraldehyde-3-phosphate glycolaldehyde transferase, EC 2.2.1.1
   Glyceraldehyde3-phosphate + Sedoheptulose7-phosphate <-> ribose-5-phosphate + D-Xylulose5-phosphate  (cytosol)
   Genes: contig_16_200785_198806
   MetaNetX MNXR107105

6. D-ribose-5-phosphate aldose-ketose-isomerase, EC 5.3.1.6
   ribose-5-phosphate <-> D-Ribulose5-phosphate  (cytosol)
   MetaNetX MNXR106809

7. D-ribose-5-phosphate aldose-ketose-isomerase, EC 5.3.1.6
   alpha-D-Ribose 5-phosphate <-> D-Ribulose5-phosphate  (cytosol)

8. sedoheptulose-7-phosphate:D-glyceraldehyde-3-phosphate glycolaldehydetransferase, EC 2.2.1.1
   ribose-5-phosphate + Aminofructose 6-phosphate <-> Sedoheptulose7-phosphate + Iminoerythrose 4-phosphate  (cytosol)
   Genes: contig_16_200785_198806
   MetaNetX MNXR110376

9. sedoheptulose-7-phosphate:D-glyceraldehyde-3-phosphate glyceronetransferase, EC 2.2.1.2
   Glyceraldehyde3-phosphate + Sedoheptulose7-phosphate <-> D-fructose-6-phosphate + D-Erythrose4-phosphate  (cytosol)
   Genes: contig_16_310221_309580
   KEGG R08575; MetaNetX MNXR112107

10. beta-D-Glucose 6-phosphate ketol-isomerase, EC 5.3.1.9
   beta-D-Glucose 6-phosphate <-> D-fructose-6-phosphate  (cytosol)
   Genes: contig_16_209259_207955

11. beta-D-Fructose 6-phosphate:D-glyceraldehyde-3-phosphate glycolaldehyde transferase, EC 2.2.1.1
   Glyceraldehyde3-phosphate + 6-O-phosphonato-beta-D-fructofuranose <-> D-Xylulose5-phosphate + D-Erythrose4-phosphate  (cytosol)
   Genes: contig_16_200785_198806

12. D-xylulose-5-phosphate:thiamin diphosphate glycolaldehydetransferase, EC 2.2.1.1
   TPP + D-Xylulose5-phosphate <-> Glyceraldehyde3-phosphate + 2-(1,2-Dihydroxyethyl)-TPP  (cytosol)
   Genes: contig_16_200785_198806
   KEGG R06861; MetaNetX MNXR110598

13. D-Glyceraldehyde-3-phosphate:NAD+ oxidoreductase(phosphorylating), EC 1.2.1.12
   Phosphate + NAD + Glyceraldehyde3-phosphate <-> H+ + NADH + 1,3-Bisphospho-D-glycerate  (cytosol)
   Genes: contig_13_24986_23979
   KEGG R01061; MetaNetX MNXR100040

14. ATP:3-phospho-D-glycerate 1-phosphotransferase, EC 2.7.2.3
   ATP + 3-Phosphoglycerate <-> ADP + 1,3-Bisphospho-D-glycerate  (cytosol)
   Genes: contig_13_23804_22605
   KEGG R01512; MetaNetX MNXR102538

15. Sedoheptulose-7-phosphate:D-glyceraldehyde-3-phosphate glycolaldehyde transferase, EC 2.2.1.1
   Glyceraldehyde3-phosphate + Sedoheptulose7-phosphate <-> D-Xylulose5-phosphate + alpha-D-Ribose 5-phosphate  (cytosol)
   Genes: contig_16_200785_198806

16. sedoheptulose-7-phosphate:D-glyceraldehyde-3-phosphate glycolaldehydetransferase, EC 2.2.1.1
   Aminofructose 6-phosphate + alpha-D-Ribose 5-phosphate <-> Sedoheptulose7-phosphate + Iminoerythrose 4-phosphate  (cytosol)
   Genes: contig_16_200785_198806

17. D-Sedoheptulose-7-phosphate:thiamin diphosphate glycolaldehydetransferase, EC 2.2.1.1
   TPP + Sedoheptulose7-phosphate <-> ribose-5-phosphate + 2-(1,2-Dihydroxyethyl)-TPP  (cytosol)
   Genes: contig_16_200785_198806
   MetaNetX MNXR110600

18. D-Sedoheptulose-7-phosphate:thiamin diphosphate glycolaldehydetransferase, EC 2.2.1.1
   TPP + Sedoheptulose7-phosphate <-> 2-(1,2-Dihydroxyethyl)-TPP + alpha-D-Ribose 5-phosphate  (cytosol)
   Genes: contig_16_200785_198806

19. alpha-D-Glucose 6-phosphate ketol-isomerase, EC 5.3.1.9
   D-glucose-6-phosphate <-> beta-D-Glucose 6-phosphate  (cytosol)
   Genes: contig_16_209259_207955

20. ATP:acetate phosphotransferase, EC 2.7.2.1
   ATP + Acetate <-> ADP + Acetylphosphate  (cytosol)
   Genes: contig_4_168663_167476
   KEGG R00315; MetaNetX MNXR95269

21. 2-phospho-D-glycerate hydro-lyase (phosphoenolpyruvate-forming), EC 4.2.1.11
   2-Phospho-D-glycerate <-> H2O + Phosphoenolpyruvate  (cytosol)
   Genes: contig_7_3044_1785
   KEGG R00658; MetaNetX MNXR97932

22. ATP:pyruvate 2-O-phosphotransferase, EC 2.7.1.40
   H+ + ADP + Phosphoenolpyruvate -> Pyruvate + ATP  (cytosol)
   Genes: contig_13_45896_44553
   KEGG R00200; MetaNetX MNXR103371

23. (S)-Lactate:NAD+ oxidoreductase, EC 1.1.1.27
   NAD + L-Lactate <-> H+ + Pyruvate + NADH  (cytosol)
   Genes: contig_12_275467_276375
   KEGG R00703; MetaNetX MNXR101040

24. GTP:pyruvate 2-O-phosphotransferase, EC 2.7.1.40
   H+ + Phosphoenolpyruvate + GDP -> Pyruvate + GTP  (cytosol)
   Genes: contig_13_45896_44553
   KEGG R00430; MetaNetX MNXR100460

25. CTP:pyruvate 2-O-phosphotransferase, EC 2.7.1.40
   H+ + Phosphoenolpyruvate + CDP -> Pyruvate + CTP  (cytosol)
   Genes: contig_13_45896_44553
   KEGG R00572; MetaNetX MNXR103373

26. UTP:pyruvate 2-O-phosphotransferase, EC 2.7.1.40
   H+ + UDP + Phosphoenolpyruvate -> Pyruvate + UTP  (cytosol)
   Genes: contig_13_45896_44553
   KEGG R00659; MetaNetX MNXR103372

27. ITP:pyruvate 2-O-phosphotransferase, EC 2.7.1.40
   H+ + Phosphoenolpyruvate + IDP -> Pyruvate + ITP  (cytosol)
   Genes: contig_13_45896_44553
   KEGG R00724; MetaNetX MNXR103374

28. dATP:pyruvate 2-O-phosphotransferase, EC 2.7.1.40
   H+ + Phosphoenolpyruvate + dADP -> Pyruvate + dATP  (cytosol)
   Genes: contig_13_45896_44553
   KEGG R01138; MetaNetX MNXR97145

29. dGTP:pyruvate 2-O-phosphotransferase, EC 2.7.1.40
   H+ + Phosphoenolpyruvate + dGDP -> Pyruvate + dGTP  (cytosol)
   Genes: contig_13_45896_44553
   KEGG R01858; MetaNetX MNXR95613

30. NTP:pyruvate O2-phosphotransferase, EC 2.7.1.40
   H+ + Phosphoenolpyruvate + NDP -> Pyruvate + NTP  (cytosol)
   Genes: contig_13_45896_44553
   KEGG R02320; MetaNetX MNXR107441

31. 2,3-bisphospho-D-glycerate 2-phosphohydrolase, EC 5.4.2.11, 3.1.3.13
   H2O + DPG -> Phosphate + 2 H+ + 3-Phosphoglycerate  (cytosol)

32. 2-Phospho-D-glycerate 2,3-phosphomutase, EC 5.4.2.12
   2-Phospho-D-glycerate <-> 3-Phosphoglycerate  (cytosol)
   Genes: contig_13_17809_16277
   KEGG R01518; MetaNetX MNXR102547

33. ATP:beta-D-glucose 6-phosphotransferase, EC 2.7.1.1, 2.7.1.2
   beta-D-Glucose + ATP -> H+ + ADP + beta-D-Glucose 6-phosphate  (cytosol)
   Genes: contig_16_198490_197558
   KEGG R01600; MetaNetX MNXR107081

34. 3-Mercaptolactate:NAD+ oxidoreductase, EC 1.1.1.27
   NAD + 3-Mercaptolactate <-> H+ + NADH + Mercaptopyruvate  (cytosol)
   Genes: contig_12_275467_276375
   KEGG R03104; MetaNetX MNXR107949

35. 3-Phospho-D-erythronate hydro-lyase, EC 4.2.1.11
   3-Phospho-D-erythronate <-> H2O + Phosphoenol-4-deoxy-3-tetrulosonate  (cytosol)
   Genes: contig_7_3044_1785
   KEGG R04206; MetaNetX MNXR108733

36. ATP:alpha-D-glucose 6-phosphotransferase, EC 2.7.1.1, 2.7.1.2
   ATP + ALPHA-D-GLUCOSE -> H+ + ADP + 6-O-phosphonato-alpha-D-glucopyranose  (cytosol)
   Genes: contig_16_198490_197558

37. alpha-D-Glucose 6-phosphate ketol-isomerase, EC 5.3.1.9
   6-O-phosphonato-alpha-D-glucopyranose <-> 6-O-phosphonato-beta-D-fructofuranose  (cytosol)
   Genes: contig_16_209259_207955

38. Ribulose Phosphate 3 Epimerase, EC 5.1.3.1
   L-ribulose-5-phosphate <-> L-Xylulose 5-phosphate  (cytosol)
   Genes: contig_4_102684_102082

Genes: contig_13_45896_44553, contig_16_198490_197558, contig_4_168663_167476, contig_7_3044_1785, contig_12_275467_276375, contig_16_209259_207955, contig_13_24986_23979, contig_16_200785_198806, contig_13_23804_22605, contig_13_17809_16277, contig_4_102684_102082, contig_16_310221_309580